Cardiolipin Biosynthesis CL(12:0/i-14:0/15:0/a-21:0) (SMP0267929)

Organism: Mus musculus
Category: Metabolite Pathway / Metabolic

Summary
Cardiolipin (CL) is an important component of the inner mitochondrial membrane where it constitutes about 20% of the total lipid composition. It is essential for the optimal function of numerous enzymes that are involved in mitochondrial energy metabolism (Wikipedia). Cardiolipin biosynthesis occurs mainly in the mitochondria, but there also exists an alternative synthesis route for CDP-diacylglycerol that takes place in the endoplasmic reticulum. This second route may supplement this pathway. All membrane-localized enzymes are coloured dark green in the image. First, dihydroxyacetone phosphate (or glycerone phosphate) from glycolysis is used by the cytosolic enzyme glycerol-3-phosphate dehydrogenase [NAD(+)] to synthesize sn-glycerol 3-phosphate. Second, the mitochondrial outer membrane enzyme glycerol-3-phosphate acyltransferase esterifies an acyl-group to the sn-1 position of sn-glycerol 3-phosphate to form 1-acyl-sn-glycerol 3-phosphate (lysophosphatidic acid or LPA). Third, the enzyme 1-acyl-sn-glycerol-3-phosphate acyltransferase converts LPA into phosphatidic acid (PA or 1,2-diacyl-sn-glycerol 3-phosphate) by esterifying an acyl-group to the sn-2 position of the glycerol backbone. PA is then transferred to the inner mitochondrial membrane to continue cardiolipin synthesis. Fourth, magnesium-dependent phosphatidate cytidylyltransferase catalyzes the conversion of PA into CDP-diacylglycerol. Fifth, CDP-diacylglycerol--glycerol-3-phosphate 3-phosphatidyltransferase synthesizes phosphatidylglycerophosphate (PGP). Sixth, phosphatidylglycerophosphatase and protein-tyrosine phosphatase dephosphorylates PGP to form phosphatidylglycerol (PG). Last, cardiolipin synthase catalyzes the synthesis of cardiolipin by transferring a phosphatidyl group from a second CDP-diacylglycerol to PG. It requires a divalent metal cation cofactor.

References
PMID 3027100, PMID 3755721, PMID 3015943, PMID 1721057, PMID 16682971, PMID 16141072